Vitamin B6 metabolism - Aeromonas hydrophila YL17
KEGG pathway ahd00750
Organism: Aeromonas hydrophila YL17 (Prokaryotes > Bacteria > other Gammaproteobacteria > Aeromonas)
Genes are placed on KEGG's reference pathway by orthology. The organism may not use every step.
Class: Metabolism > Metabolism of cofactors and vitamins

## Pyridoxal phosphate biosynthesis, erythrose-4P => pyridoxal-P (module M00124, complete in this genome)
Step 1: D-Erythrose 4-phosphate <=> 4-Phospho-D-erythronate. D-Erythrose 4-phosphate + NAD+ + H2O <=> 4-Phospho-D-erythronate + NADH + H+ (R01825, EC 1.2.1.72). Catalysed by D-erythrose 4-phosphate dehydrogenase: gapA (AI20_15350).
Step 2: 4-Phospho-D-erythronate <=> 2-Oxo-3-hydroxy-4-phosphobutanoate. 4-Phospho-D-erythronate + NAD+ <=> 2-Oxo-3-hydroxy-4-phosphobutanoate + NADH + H+ (R04210, EC 1.1.1.290). Catalysed by erythronate-4-phosphate dehydrogenase: AI20_06040.
Step 3: 2-Oxo-3-hydroxy-4-phosphobutanoate <=> O-Phospho-4-hydroxy-L-threonine. O-Phospho-4-hydroxy-L-threonine + 2-Oxoglutarate <=> 2-Oxo-3-hydroxy-4-phosphobutanoate + L-Glutamate (R05085, EC 2.6.1.52). Catalysed by phosphoserine aminotransferase: AI20_07120.
Step 4: O-Phospho-4-hydroxy-L-threonine => 2-Amino-3-oxo-4-phosphonooxybutyrate. O-Phospho-4-hydroxy-L-threonine + NAD+ <=> 2-Amino-3-oxo-4-phosphonooxybutyrate + NADH + H+ (R05681, EC 1.1.1.262). Catalysed by 4-hydroxythreonine-4-phosphate dehydrogenase: AI20_14530.
Step 5: 2-Amino-3-oxo-4-phosphonooxybutyrate => 3-Amino-2-oxopropyl phosphate. 2-Amino-3-oxo-4-phosphonooxybutyrate <=> 3-Amino-2-oxopropyl phosphate + CO2 (R07406, EC 1.1.1.262). Catalysed by 4-hydroxythreonine-4-phosphate dehydrogenase: AI20_14530.
Step 6: 3-Amino-2-oxopropyl phosphate => Pyridoxine phosphate. 3-Amino-2-oxopropyl phosphate + 1-Deoxy-D-xylulose 5-phosphate <=> Pyridoxine phosphate + Orthophosphate + 2 H2O (R05838, EC 2.6.99.2). Catalysed by pyridoxine 5-phosphate synthase: AI20_15225.
Step 7: Pyridoxine phosphate => Pyridoxal phosphate. Pyridoxine phosphate + Oxygen <=> Hydrogen peroxide + Pyridoxal phosphate (R00278, EC 1.4.3.5). Catalysed by pyridoxamine 5'-phosphate oxidase: AI20_12095.

## Further reactions
- O-Phospho-4-hydroxy-L-threonine => 4-Hydroxy-L-threonine. O-Phospho-4-hydroxy-L-threonine + H2O <=> 4-Hydroxy-L-threonine + Orthophosphate (R05086, EC 4.2.3.1). Catalysed by threonine synthase: AI20_15420, AI20_04315.
- Pyridoxal => Pyridoxal phosphate. ATP + Pyridoxal <=> ADP + Pyridoxal phosphate (R00174, EC 2.7.1.35). Catalysed by pyridoxine kinase: AI20_13245, AI20_09075.
- Pyridoxine <=> Pyridoxal. Pyridoxine + Oxygen <=> Pyridoxal + Hydrogen peroxide (R01711, EC 1.4.3.5). Catalysed by pyridoxamine 5'-phosphate oxidase: AI20_12095.
- Pyridoxine => Pyridoxine phosphate. ATP + Pyridoxine <=> ADP + Pyridoxine phosphate (R01909, EC 2.7.1.35). Catalysed by pyridoxine kinase: AI20_13245, AI20_09075.
- Pyridoxamine phosphate => Pyridoxal phosphate. Pyridoxamine phosphate + H2O + Oxygen <=> Pyridoxal phosphate + Ammonia + Hydrogen peroxide (R00277, EC 1.4.3.5). Catalysed by pyridoxamine 5'-phosphate oxidase: AI20_12095.
- Pyridoxamine <=> Pyridoxal. Pyridoxamine + H2O + Oxygen <=> Pyridoxal + Ammonia + Hydrogen peroxide (R01710, EC 1.4.3.5). Catalysed by pyridoxamine 5'-phosphate oxidase: AI20_12095.
- Pyridoxamine => Pyridoxamine phosphate. ATP + Pyridoxamine <=> ADP + Pyridoxamine phosphate (R02493, EC 2.7.1.35). Catalysed by pyridoxine kinase: AI20_13245, AI20_09075.

## Modules complete in this genome
- Pyridoxal phosphate biosynthesis, erythrose-4P => pyridoxal-P (M00124)
